Phenylalanine metabolism in Haemophilus influenzae CGSHiCZ412602
Subsystem of 1295140.4 (emmamglass/Bacterial_Pathogens_GENRE_Database), a genome-scale metabolic model of Haemophilus influenzae CGSHiCZ412602. It holds 8 reactions and 9 genes.
The model file names no subsystems; reactions are grouped by the subsystem or pathway that their identifiers have in BiGG, VMH, KEGG or MetaCyc, so a group may be only a fragment of its pathway.
Identifiers like dex:HWD60_13890 are KEGG genes, often of other species, which seem to stand in for this genome's matching genes.

- (3S)-3-Hydroxyadipyl-CoA <=> 5-Carboxy-2-pentenoyl-CoA + H2O in the cytosol. 2,3-Dehydroadipyl-Coa Hydratase (EC 4.2.1.17), encoded by dex:HWD60_13890.
- 2-Phenylacetamide + H2O + H+ <=> NH3 + PACT in the cytosol. 2-phenylacetamide amidohydrolase (EC 3.5.1.4), encoded by lagg:B0E33_10030.
- PACT + ATP + CoA => PPi + AMP + 2 H+ + Phenylacetyl-CoA in the cytosol. Phenylacetate-Coa Ligase (EC 6.2.1.30), encoded by dov:DSCO28_35770 or dba:Dbac_1405.
- Phenylacetyl-CoA + H2O + 2 Chinone <=> Phenylglyoxylyl-CoA + 2 Quinol in the cytosol. phenylacetyl-CoA:quinone oxidoreductase (EC 1.17.5.1), encoded by shd:SUTH_01621 or azo:azo1947.
- H2O + Phenylglyoxylyl-CoA => Benzoylformate + CoA + H+ in the cytosol. phenylglyoxylyl-CoA hydrolase (EC 3.1.2.25), encoded by shd:SUTH_01621 or azo:azo1947.
- L-Glutamate + Phenylpyruvate <=> 2-Oxoglutarate + L-Phenylalanine in the cytosol. Phenylalanine Transaminase (EC 2.6.1.1, 2.6.1.5, 2.6.1.57), encoded by hia:H733_1208 or hia:H733_1288.
- (E)-Cinnamate + NADH + O2 + H+ => cis-3-(3-Carboxyethenyl)-3,5-cyclohexadiene-1,2-diol + NAD in the cytosol. trans-Cinnamate,NADH:oxygen oxidoreductase (2,3-hydroxylating) (EC 1.14.12.19), encoded by eol:Emtol_3253.
- Phenylpropanoate + NADH + O2 + H+ => cis-3-(3-carboxyethyl)-3,5-cyclohexadiene-1,2-diol + NAD in the cytosol. 3-phenylpropanoate,NADH:oxygen oxidoreductase (2,3-hydroxylating) (EC 1.14.12.19), encoded by eol:Emtol_3253.

Genes: shd:SUTH_01621, azo:azo1947, dex:HWD60_13890, dov:DSCO28_35770, dba:Dbac_1405, lagg:B0E33_10030, hia:H733_1208, hia:H733_1288, eol:Emtol_3253